Path2Models BMID000000140499: Primary bile acid biosynthesis
Organism: Bacillus cereus (strain AH820)
2 reactions and 2 genes.
The model assigns no subsystems; reactions are grouped by the KEGG pathway of their KEGG reaction, so a group may be only a fragment of its pathway. Arrows are two-way because the pipeline did not curate directions.

- glycocholate + H2O ⇌ glycine + cholate in the intracellular. Glycocholate amidohydrolase (EC 3.5.1.24), encoded by BCAH820_3779 or MetaCyc_GHSL_3792_MONOMER. KEGG R05835.
- H2O + Taurocholate ⇌ taurine + cholate in the intracellular. Taurocholate amidohydrolase (EC 3.5.1.24), encoded by BCAH820_3779. KEGG R02797.